626940.1115 (emmamglass/ProbioticsAndWomensHealth): Cysteine and methionine metabolism
Organism: Phascolarctobacterium succinatutens
27 reactions and 32 genes.
The model file names no subsystems; reactions are grouped by the subsystem or pathway that their identifiers have in BiGG, VMH, KEGG or MetaCyc, so a group may be only a fragment of its pathway.
Gene identifiers with a prefix, such as ols:Olsu_0270, appear to be sequence matches in KEGG and can belong to other species.

1. (R)-2-hydroxyacid:NAD+ oxidoreductase (rxn04934_c), EC 1.1.1.272, 1.1.1.337
   (2R)-3-Sulfolactate + NAD <-> 3-Sulfopyruvate + NADH + H+  (cytosol)
   Genes: ols:Olsu_0270

2. L-Cysteate:2-oxoglutarate aminotransferase (rxn33740_c), EC 2.6.1.1
   L-Cysteate + 2-Oxoglutarate <-> L-Glutamate + 3-Sulfopyruvate  (cytosol)
   Genes: pfac:PFJ30894_01276

3. 2-keto-4-methylthiobutyrate transamination (rxn32249_c), EC 2.6.1.5, 2.6.1.57
   4-methylthio 2-oxobutyrate + L-Glutamate <-> 2-Oxoglutarate + L-Methionine  (cytosol)
   Genes: pfac:PFJ30894_01839 or mdv:C5Q96_00430

4. 3-Sulfino-L-Alanine:2-Oxoglutarate Aminotransferase (rxn33295_c), EC 2.6.1.1
   3-Sulfinoalanine + 2-Oxoglutarate <-> 3-Sulfinopyruvate + L-Glutamate  (cytosol)
   Genes: pfac:PFJ30894_01276

5. CGT (rxn34671_c), EC 2.6.1.1, 2.6.1.3
   L-Glutamate + Mercaptopyruvate <-> 2-Oxoglutarate + L-Cysteine  (cytosol)
   Genes: pfac:PFJ30894_01276

6. O-Acetyl-L-Homoserine Succinate-Lyase (Adding Cysteine) (rxn33298_c), EC 2.5.1.48
   O-Acetyl-L-homoserine + L-Cysteine -> Acetate + H+ + Cystathionine  (cytosol)
   Genes: vdn:NCTC11831_00252

7. O-Succinylhomoserine (Thiol)-Lyase (rxn28045_c), EC 2.5.1.48, 4.2.99.9
   L-Cysteine + O-Succinyl-L-homoserine -> (2R)-2-azaniumyl-4-{[(2R)-2-azaniumyl-2-carboxylatoethyl]sulfanyl}butanoate + Succinate + H+  (cytosol)
   Genes: vdn:NCTC11831_00252

8. Beta-cystathionase (rxn30634_c), EC 4.4.1.8
   H2O + (2R)-2-azaniumyl-4-{[(2R)-2-azaniumyl-2-carboxylatoethyl]sulfanyl}butanoate -> NH3 + Pyruvate + Homocysteine  (cytosol)
   Genes: vat:B7L28_01500

9. L-Cystine L-Cysteine-Lyase (Deaminating) (rxn01735_c), EC 4.4.1.1, 4.4.1.8
   L-Cystine + H2O <-> Thiocysteine + NH3 + Pyruvate  (cytosol)
   Genes: vat:B7L28_01500

10. 5-Methyltetrahydrofolate:L-homocysteine S-methyltransferase (rxn35345_c), EC 2.1.1.13
   Homocysteine + 5-Methyltetrahydrofolate <-> L-Methionine + Tetrahydrofolate  (cytosol)
   Genes: cagg:HYG79_03480 or pfac:PFJ30894_02328 or daa:AKL17_2636 or eel:EUBELI_01383

11. Methionine Adenosyltransferase (rxn28979_c), EC 2.5.1.6
   H2O + ATP + L-Methionine -> Phosphate + PPi + S-Adenosyl-L-methionine + H+  (cytosol)
   Genes: pfac:PFJ30894_01585

12. DNA (cytosine-5-)-methyltransferase (rxn35283_c), EC 2.1.1.37
   S-Adenosyl-L-methionine + DNA cytosine <-> S-Adenosyl-homocysteine + DNA 5-methylcytosine + H+  (cytosol)
   Genes: gle:CJD39_08640 or amij:EQM06_00700 or ere:EUBREC_0163 or ank:AnaeK_3948 or acel:acsn021_01440

13. ADENOSYLHOMOCYSTEINASE-RXN (rxn33400_c), EC 3.3.1.1
   H2O + S-Adenosyl-homocysteine <-> Homocysteine + Adenosine  (cytosol)
   Genes: pfac:PFJ30894_01662

14. Adenosylmethionine Decarboxylase (rxn32132_c), EC 4.1.1.50
   S-Adenosyl-L-methionine + H+ -> S-Adenosylmethioninamine + CO2  (cytosol)
   Genes: pfac:PFJ30894_02146

15. Putrescine Aminopropyltransferase (rxn28988_c), EC 2.5.1.16
   Putrescine + S-Adenosylmethioninamine <-> H+ + 5-Methylthioadenosine + Spermidine  (cytosol)
   Genes: dat:HRM2_06250 or rix:RO1_05610

16. S-Adenosylmethioninamine:Spermidine 3-Aminopropyltransferase (rxn34576_c), EC 2.5.1.16, 2.5.1.22
   Spermine + H+ + 5-Methylthioadenosine <-> Spermidine + S-Adenosylmethioninamine  (cytosol)
   Genes: dat:HRM2_06250 or rix:RO1_05610

17. L-Cysteine Hydrogen-Sulfide-Lyase (Deaminating; Pyruvate-Forming) (rxn33352_c), EC 4.1.99.1, 4.4.1.1, 4.4.1.28
   H2O + L-Cysteine -> NH3 + Pyruvate + H+ + H2S  (cytosol)
   Genes: mfe:Mefer_1194 or vat:B7L28_01500

18. Cysteine Synthase (rxn32343_c), EC 2.5.1.47, 2.5.1.65
   H2S + O-Acetyl-L-serine -> Acetate + L-Cysteine  (cytosol)
   Genes: rch:RUM_08320

19. O-Acetyl-L-Homoserine:Hydrogen Sulfide S-(3-Amino-3-Carboxypropyl)Transferase (rxn35281_c), EC 2.5.1.49, 4.2.99.10
   H2S + O-Acetyl-L-homoserine -> Acetate + Homocysteine  (cytosol)
   Genes: eel:EUBELI_20605

20. Homoserine O-Succinyltransferase (rxn33981_c), EC 2.3.1.46
   Succinyl-CoA + L-Homoserine -> CoA + O-Succinyl-L-homoserine  (cytosol)
   Genes: mzh:Mzhil_0824 or afn:Acfer_1731

21. METBALT-RXN (rxn27994_c), EC 2.5.1.48, 4.3.1.-
   O-Succinyl-L-homoserine + H2O -> NH3 + Succinate + 2-Oxobutyrate + H+  (cytosol)
   Genes: vdn:NCTC11831_00252

22. Acetyl-CoA:L-homoserine O-acetyltransferase (rxn01303_c), EC 2.3.1.31
   Acetyl-CoA + L-Homoserine -> CoA + O-Acetyl-L-homoserine  (cytosol)
   Genes: mzh:Mzhil_0824 or afn:Acfer_1731

23. L-Serine hydro-lyase (deaminating) (rxn00426_c), EC 4.3.1.17
   L-Serine <-> Dehydroalanine + H2O  (cytosol)
   Genes: pfac:PFJ30894_00108 or pfac:PFJ30894_00107

24. 3-Mercaptolactate:NAD+ oxidoreductase (rxn02228_c), EC 1.1.1.27
   3-Mercaptolactate + NAD <-> Mercaptopyruvate + NADH + H+  (cytosol)
   Genes: pfac:PFJ30894_02211 or rbp:B6259_09855

25. Serine Acetyltransferase (rxn27109_c), EC 2.3.1.30
   Acetyl-CoA + L-Serine <-> CoA + O-Acetyl-L-serine  (cytosol)
   Genes: pfac:PFJ30894_00014

26. 5-Methylthio-5-deoxy-D-ribose-1-phosphate ketol-isomerase (rxn03057_c), EC 5.3.1.23
   methylthioribose-1-phosphate <-> methylthioribulose-1-phosphate  (cytosol)
   Genes: pfac:PFJ30894_01661

27. S-Methyl-5'-Thioadenosine:Phosphate S-Methyl-5-Thio-Alpha-D-Ribosyl-Transferase (rxn01022_c), EC 2.4.2.28
   methylthioribose-1-phosphate + Adenine -> Phosphate + 5-Methylthioadenosine  (cytosol)
   Genes: pfac:PFJ30894_01660